1196167.3 (emmamglass/PATHGENN): Lysine biosynthesis
Organism: Listeria monocytogenes serotype 1/2a str. 10-4754
12 reactions and 19 genes.
The model file names no subsystems; reactions are grouped by the subsystem or pathway that their identifiers have in BiGG, VMH, KEGG or MetaCyc, so a group may be only a fragment of its pathway.
Identifiers like lacy:A4V08_35160 are KEGG genes, often of other species, which seem to stand in for this genome's matching genes.

reaction | equation | compartment | EC | gene rule | PMID
N-Succinyl-LL-2,6-diaminoheptanedioate amidohydrolase | N-Succinyl-L-2,6-diaminopimelate + H2O ⇌ Succinate + LL-2,6-Diaminopimelate | cytosol | 3.5.1.18 | lacy:A4V08_35160 or lmoq:LM6179_0569 or skl:C7J89_02830 or lmo:lmo1620 | -
N6-Acetyl-LL-2,6-diaminoheptanedioate amidohydrolase | N-acetyl-LL-2,6-diaminopimelate + H2O ⇌ LL-2,6-Diaminopimelate + Acetate | cytosol | 3.5.1.47 | lmo:lmo1012 | -
DAPE | LL-2,6-Diaminopimelate ⇌ meso-2,6-Diaminopimelate | cytosol | 5.1.1.7 | lmo:lmo2018 | -
Udp-N-Acetylmuramoyl-L-Alanyl-D-Glutamate:(L)-Meso-2,6-Diaminoheptanedioate Gamma-Ligase (Adp-Forming) | meso-2,6-Diaminopimelate + ATP + UDP-N-acetylmuramoyl-L-alanyl-D-glutamate → UDP-N-acetylmuramoyl-L-alanyl-D-gamma-glutamyl-meso-2-6-diaminopimelate + ADP + Phosphate + H+ | cytosol | 6.3.2.13 | lmn:LM5578_2241 | -
UDP-N-acetylmuramoyl-L-alanyl-D-glutamyl-meso-2,6-diaminopimeloyl-D-alanyl-D-alanine synthetase | Ala-Ala + UDP-N-acetylmuramoyl-L-alanyl-D-gamma-glutamyl-meso-2-6-diaminopimelate + ATP ⇌ UDP-N-acetylmuramoyl-L-alanyl-D-glutamyl-6-carboxy-L-lysyl-D-alanyl- D-alanine + ADP + Phosphate + H+ | cytosol | 6.3.2.10, 6.3.2.15 | kim:G3T16_04170 or dsf:UWK_01734 or hmo:HM1_1592 or lmg:LMKG_02439 or halk:CUU95_12670 | -
DAP-decarboxylase | H+ + meso-2,6-Diaminopimelate → L-Lysine + CO2 | cytosol | 4.1.1.20 | lmo:lmo1952 | -
N-Succinyl-L-2,6-Diaminoheptanedioate:2-Oxoglutarate Amino-Transferase | 2-Oxoglutarate + N-Succinyl-L-2,6-diaminopimelate ⇌ N-Succinyl-L-2-amino-6-oxopimelate + L-Glutamate | cytosol | 2.6.1.17 | lmo:lmo1588 | -
2-Aminoadipic Aminotransferase | L-2-Aminoadipate + 2-Oxoglutarate ⇌ 2-Oxoadipate + L-Glutamate | cytosol | 2.6.1.39 | clb:Clo1100_2190 or lmoe:BN418_2525 | -
Acetyl-L,L-diaminopimelate aminotransferase | 2-Oxoglutarate + N-acetyl-LL-2,6-diaminopimelate ⇌ L-2-Acetamido-6-oxopimelate + L-Glutamate | cytosol | 2.6.1.- | lmo:lmo1006 | -
Acetyl-CoA:L-2,3,4,5-tetrahydrodipicolinate N2-acetyltransferase | H2O + Acetyl-CoA + tetrahydrodipicolinate ⇌ L-2-Acetamido-6-oxopimelate + CoA | cytosol | 2.3.1.89 | lmo:lmo1011 | -
(S)-2,3,4,5-tetrahydropyridine-2,6-dicarboxylate:NAD(P)+ oxidoreductase | tetrahydrodipicolinate + NAD ⇌ Dihydrodipicolinate + NADH + H+ | cytosol | 1.3.1.26 | lmo:lmo1907 | -
(S)-2,3,4,5-tetrahydropyridine-2,6-dicarboxylate:NAD(P)+ oxidoreductase | NADP + tetrahydrodipicolinate ⇌ NADPH + H+ + Dihydrodipicolinate | cytosol | 1.3.1.26 | lmo:lmo1907 | -